Pathway: Metabolic pathways - Listeria monocytogenes L312 (serotype 4b) (part 4 of 6)
KEGG pathway lmol01100
Organism: Listeria monocytogenes L312 (serotype 4b) (Prokaryotes > Bacteria > Bacilli > Listeria)
Derived from the reference map by orthology, which does not show that the pathway is active here.

## Glutathione biosynthesis, glutamate => glutathione (module M00118, partly present)
Step 1: L-Glutamate <=> gamma-L-Glutamyl-L-cysteine. ATP + L-Glutamate + L-Cysteine <=> ADP + Orthophosphate + gamma-L-Glutamyl-L-cysteine (R00894, EC 6.3.2.2). Catalysed by glutamate---cysteine ligase: gshAB (LMOL312_2738).
Step 2: gamma-L-Glutamyl-L-cysteine <=> Glutathione. ATP + gamma-L-Glutamyl-L-cysteine + Glycine <=> ADP + Orthophosphate + Glutathione (R00497, EC 6.3.2.3). Catalysed by glutamate---cysteine ligase / glutathione synthase: gshAB.

## Galactose degradation, Leloir pathway, galactose => alpha-D-glucose-1P (module M00632, partly present)
Step 1: D-Galactose <=> alpha-D-Galactose (R10619, EC 5.1.3.3). Catalysed by aldose 1-epimerase: mro (LMOL312_2436).
Step 2: alpha-D-Galactose <=> alpha-D-Galactose 1-phosphate. Reaction R01092. No gene is listed for this step.
Step 3: alpha-D-Galactose 1-phosphate + UDP-glucose <=> UDP-alpha-D-galactose + D-Glucose 1-phosphate. Reaction R00955. No gene is listed for this step.
Step 4: UDP-alpha-D-galactose <=> UDP-glucose. UDP-glucose <=> UDP-alpha-D-galactose (R00291, EC 5.1.3.2). Catalysed by UDP-glucose 4-epimerase: galE (LMOL312_2437).

## Guanine ribonucleotide degradation, GMP => Urate (module M00959, partly present)
Step 1: GMP <=> Guanosine. GMP + H2O <=> Guanosine + Orthophosphate (R01227, EC 3.1.3.5). Catalysed by 5'-nucleotidase: LMOL312_0135.
Step 2: Guanosine <=> Guanine. Guanosine + Orthophosphate <=> Guanine + alpha-D-Ribose 1-phosphate (R02147, EC 2.4.2.1). Catalysed by purine-nucleoside phosphorylase: punA (LMOL312_1963); purine-nucleoside phosphorylase: deoD (LMOL312_1865).
Step 3: Guanine <=> Xanthine. Reaction R01676. No gene is listed for this step.
Step 4: Xanthine <=> Urate. Reaction R02103 or R02107. No gene is listed for this step.

## GDP-Man biosynthesis, Fru-6P => GDP-Man (module M01000, partly present)
Step 1: D-Fructose 6-phosphate <=> D-Mannose 6-phosphate. D-Mannose 6-phosphate <=> D-Fructose 6-phosphate (R00772, EC 5.3.1.8). Catalysed by mannose-6-phosphate isomerase: LMOL312_2125.
Step 2: D-Mannose 6-phosphate <=> D-Mannose 1-phosphate (R01818, EC 5.4.2.8). Catalysed by phosphomannomutase: LMOL312_0865.
Step 3: D-Mannose 1-phosphate <=> GDP-mannose. Reaction R00885. No gene is listed for this step.

## Further reactions
  3-Oxohexanoyl-CoA <=> Butanoyl-CoA + Acetyl-CoA. Acetyl-CoA + Butanoyl-CoA <=> CoA + 3-Oxohexanoyl-CoA (R01177, EC 2.3.1.9). Catalysed by acetyl-CoA C-acetyltransferase: LMOL312_1412.
  Propenoyl-CoA <=> Propanoyl-CoA. Propanoyl-CoA + NADP+ <=> Propenoyl-CoA + NADPH + H+ (R00919, EC 1.3.1.-). Catalysed by acrylyl-CoA reductase (NADPH): LMOL312_0773.
  Catechol <=> 2-Hydroxymuconate semialdehyde. Catechol + Oxygen <=> 2-Hydroxymuconate semialdehyde (R00816, EC 1.13.11.2). Catalysed by catechol 2,3-dioxygenase: LMOL312_0651.
  2-Hydroxymuconate <=> gamma-Oxalocrotonate (R03966, EC 5.3.2.6). Catalysed by 4-oxalocrotonate tautomerase: LMOL312_2523.
  Acetaldehyde <=> Acetyl-CoA. Acetaldehyde + CoA + NAD+ <=> Acetyl-CoA + NADH + H+ (R00228, EC 1.2.1.10). Catalysed by acetaldehyde dehydrogenase (acetylating): eutE (LMOL312_1167); acetaldehyde dehydrogenase / alcohol dehydrogenase: adhE (LMOL312_1636).
  4-Methylcatechol <=> 2-Hydroxy-5-methyl-cis,cis-muconic semialdehyde. 4-Methylcatechol + Oxygen <=> 2-Hydroxy-5-methyl-cis,cis-muconic semialdehyde (R05295, EC 1.13.11.2). Catalysed by catechol 2,3-dioxygenase: LMOL312_0651.
  2-Hydroxy-5-methyl-cis,cis-muconate <=> 2-Oxo-5-methyl-cis-muconate (R05389, EC 5.3.2.6). Catalysed by 4-oxalocrotonate tautomerase: LMOL312_2523.
  Propanal <=> Propanoyl-CoA. Propanal + NAD+ + CoA <=> Propanoyl-CoA + NADH + H+ (R09097, EC 1.2.1.87). Catalysed by propionaldehyde dehydrogenase: pduP (LMOL312_1152).
  2-Oxoglutarate <=> L-Glutamate. L-Glutamate + NADP+ + H2O <=> 2-Oxoglutarate + Ammonia + NADPH + H+ (R00248, EC 1.4.1.13, 1.4.1.4). Catalysed by glutamate dehydrogenase (NADP+): gdhA (LMOL312_0568); glutamate synthase (NADPH) large chain: gltB (LMOL312_1741); glutamate synthase (NADPH) small chain: gltD (LMOL312_1740).
  5'-Methylthioadenosine <=> 5-Methylthio-D-ribose. 5'-Methylthioadenosine + H2O <=> Adenine + 5-Methylthio-D-ribose (R01401, EC 3.2.2.9). Catalysed by adenosylhomocysteine nucleosidase: LMOL312_1492.
  15-cis-Phytoene <=> all-trans-Phytofluene. 15-cis-Phytoene + Acceptor <=> all-trans-Phytofluene + Reduced acceptor (R09692, EC 1.3.99.28, 1.3.99.29, 1.3.99.31). Catalysed by phytoene desaturase: LMOL312_1001.
  all-trans-Phytofluene <=> all-trans-zeta-Carotene. all-trans-Phytofluene + Acceptor <=> all-trans-zeta-Carotene + Reduced acceptor (R04787, EC 1.3.99.28, 1.3.99.29, 1.3.99.31). Catalysed by phytoene desaturase: LMOL312_1001.
  all-trans-zeta-Carotene <=> all-trans-Neurosporene. all-trans-zeta-Carotene + Reduced acceptor + Oxygen <=> all-trans-Neurosporene + 2 H2O + Acceptor (R04798, EC 1.3.99.26, 1.3.99.28, 1.3.99.31). Catalysed by phytoene desaturase: LMOL312_1001.
  all-trans-Neurosporene <=> Lycopene. all-trans-Neurosporene + Reduced acceptor + Oxygen <=> Lycopene + Acceptor + 2 H2O (R04800, EC 1.3.99.26, 1.3.99.31). Catalysed by phytoene desaturase: LMOL312_1001.
  CTP + D-Ribitol 5-phosphate <=> CDP-ribitol. CTP + D-Ribitol 5-phosphate <=> Diphosphate + CDP-ribitol (R02921, EC 2.7.7.40). Catalysed by D-ribitol-5-phosphate cytidylyltransferase: LMOL312_1080.
  5-Oxopentanoate <=> Glutarate. 5-Oxopentanoate + NAD+ + H2O <=> Glutarate + NADH + H+ (R02401, EC 1.2.1.20). Catalysed by succinate-semialdehyde dehydrogenase / glutarate-semialdehyde dehydrogenase: gabD.
  D-Glycerate <=> 2-Phospho-D-glycerate. D-Glycerate + ATP <=> 2-Phospho-D-glycerate + ADP (R08572, EC 2.7.1.165). Catalysed by glycerate 2-kinase: garK-1 (LMOL312_2703), garK-2 (LMOL312_2797).
  Uridine <=> alpha-D-Ribose 1-phosphate. Uridine + Orthophosphate <=> Uracil + alpha-D-Ribose 1-phosphate (R01876, EC 2.4.2.2). Catalysed by pyrimidine-nucleoside phosphorylase: pyn (LMOL312_1996).
  D-Ribulose 1-phosphate <=> Glycerone phosphate. D-Ribulose 1-phosphate <=> Glycerone phosphate + Glycolaldehyde (R12696, EC 4.1.2.17). Catalysed by L-fuculose-phosphate aldolase: LMOL312_2108.
  5-Amino-6-(5'-phospho-D-ribitylamino)uracil <=> 5-Amino-6-(1-D-ribitylamino)uracil. 5-Amino-6-(5'-phospho-D-ribitylamino)uracil + H2O <=> 5-Amino-6-(1-D-ribitylamino)uracil + Orthophosphate (R07280, EC 3.1.3.104). Catalysed by 5-amino-6-(5-phospho-D-ribitylamino)uracil phosphatase: LMOL312_2281.
  Riboflavin <=> FMN. ATP + Riboflavin <=> ADP + FMN (R00549, EC 2.7.1.26). Catalysed by riboflavin kinase / FMN adenylyltransferase: ribF (LMOL312_1325).
  FMN <=> FAD. ATP + FMN <=> Diphosphate + FAD (R00161, EC 2.7.7.2). Catalysed by riboflavin kinase / FMN adenylyltransferase: ribF.
  Adenylyl-[sulfur-carrier protein] <=> Thiocarboxy-[sulfur-carrier protein]. [Enzyme]-S-sulfanylcysteine + Adenylyl-[sulfur-carrier protein] + Reduced acceptor <=> AMP + Thiocarboxy-[sulfur-carrier protein] + [Enzyme]-cysteine + Acceptor (R07461, EC 2.8.1.4). Catalysed by tRNA uracil 4-sulfurtransferase: thiI (LMOL312_1592).
  4-Amino-5-hydroxymethyl-2-methylpyrimidine diphosphate + 2-(2-Carboxy-4-methylthiazol-5-yl)ethyl phosphate <=> Thiamin monophosphate. 4-Amino-5-hydroxymethyl-2-methylpyrimidine diphosphate + 2-(2-Carboxy-4-methylthiazol-5-yl)ethyl phosphate <=> Thiamin monophosphate + Diphosphate + CO2 (R10712, EC 2.5.1.3). Catalysed by thiamine-phosphate pyrophosphorylase: thiE.
  2-Methoxy-6-all-trans-polyprenyl-1,4-benzoquinol <=> 5-Methoxy-2-methyl-3-(all-trans-polyprenyl)benzene-1,4-diol. S-Adenosyl-L-methionine + 2-Methoxy-6-all-trans-polyprenyl-1,4-benzoquinol <=> S-Adenosyl-L-homocysteine + 5-Methoxy-2-methyl-3-(all-trans-polyprenyl)benzene-1,4-diol (R09737, EC 2.1.1.201). Catalysed by demethylmenaquinone methyltransferase / 2-methoxy-6-polyprenyl-1,4-benzoquinol methylase: menH.
  Xylitol <=> D-Xylulose. Xylitol + NAD+ <=> D-Xylulose + NADH + H+ (R01896, EC 1.1.1.14). Catalysed by L-iditol 2-dehydrogenase: LMOL312_0510, LMOL312_2629, LMOL312_2630.
  Oxaloacetate + Propanoyl-CoA <=> 2-Methylcitrate. 2-Methylcitrate + CoA <=> Propanoyl-CoA + Oxaloacetate + H2O (R00931, EC 2.3.3.5). Catalysed by 2-methylcitrate synthase: citZ.
  (Z)-But-2-ene-1,2,3-tricarboxylate <=> (2S,3R)-3-Hydroxybutane-1,2,3-tricarboxylate. (2S,3R)-3-Hydroxybutane-1,2,3-tricarboxylate <=> (Z)-But-2-ene-1,2,3-tricarboxylate + H2O (R04425, EC 4.2.1.99). Catalysed by aconitate hydratase A / 2-methylisocitrate dehydratase: acnA.
  L-Leucine <=> 4-Methyl-2-oxopentanoate. L-Leucine + 2-Oxoglutarate <=> 4-Methyl-2-oxopentanoate + L-Glutamate (R01090, EC 2.6.1.42). Catalysed by branched-chain amino acid aminotransferase: ilvE.
  4-Methyl-2-oxopentanoate + Thiamin diphosphate <=> 3-Methyl-1-hydroxybutyl-ThPP + CO2 (R07601, EC 1.2.4.4). Catalysed by 2-oxoisovalerate dehydrogenase E1 component subunit alpha: bfmBAA (LMOL312_1368); 2-oxoisovalerate dehydrogenase E1 component subunit beta: bfmBAB (LMOL312_1369).
  3-Methyl-1-hydroxybutyl-ThPP + Enzyme N6-(lipoyl)lysine <=> [Dihydrolipoyllysine-residue (2-methylpropanoyl)transferase] S-(3-methylbutanoyl)dihydrolipoyllysine + Thiamin diphosphate (R07602, EC 1.2.4.4). Catalysed by 2-oxoisovalerate dehydrogenase E1 component subunit alpha: bfmBAA; 2-oxoisovalerate dehydrogenase E1 component subunit beta: bfmBAB.
  [Dihydrolipoyllysine-residue (2-methylpropanoyl)transferase] S-(3-methylbutanoyl)dihydrolipoyllysine <=> 3-Methylbutanoyl-CoA + Enzyme N6-(dihydrolipoyl)lysine. 3-Methylbutanoyl-CoA + Enzyme N6-(dihydrolipoyl)lysine <=> CoA + [Dihydrolipoyllysine-residue (2-methylpropanoyl)transferase] S-(3-methylbutanoyl)dihydrolipoyllysine (R04097, EC 2.3.1.168). Catalysed by 2-oxoisovalerate dehydrogenase E2 component (dihydrolipoyl transacylase): bfmBB (LMOL312_1370).
  Oxaloacetate <=> L-Aspartate. L-Aspartate + 2-Oxoglutarate <=> Oxaloacetate + L-Glutamate (R00355, EC 2.6.1.1). Catalysed by aspartate aminotransferase: aspB-1.
  Anthraniloyl-CoA <=> 2-Methylquinolin-4-ol. Anthraniloyl-CoA + 2 Malonyl-CoA <=> 2-Methylquinolin-4-ol + 3 CO2 + 3 CoA (R12049, EC 2.3.1.-). Catalysed by acyl carrier protein: acpA (LMOL312_1815).
  Indoleglycerol phosphate <=> Indole. Indoleglycerol phosphate <=> Indole + D-Glyceraldehyde 3-phosphate (R02340, EC 4.2.1.20). Catalysed by tryptophan synthase alpha chain: trpA; tryptophan synthase beta chain: trpB.
  Acetate <=> Acetyl-CoA. ATP + Acetate + CoA <=> AMP + Diphosphate + Acetyl-CoA (R00235, EC 6.2.1.1). Catalysed by acetyl-CoA synthetase: acsA (LMOL312_2687).
  5,10-Methylenetetrahydrofolate <=> 5-Methyltetrahydrofolate. 5-Methyltetrahydrofolate + NAD+ <=> 5,10-Methylenetetrahydrofolate + NADH + H+ (R07168, EC 1.5.1.54). Catalysed by methionine synthase / methylenetetrahydrofolate reductase (NADH): LMOL312_1685.
  2-Oxo-3-hydroxy-4-phosphobutanoate <=> O-Phospho-4-hydroxy-L-threonine. O-Phospho-4-hydroxy-L-threonine + 2-Oxoglutarate <=> 2-Oxo-3-hydroxy-4-phosphobutanoate + L-Glutamate (R05085, EC 2.6.1.52). Catalysed by phosphoserine aminotransferase: serC.
  IMP <=> Inosine. IMP + H2O <=> Inosine + Orthophosphate (R01126, EC 3.1.3.5). Catalysed by 5'-nucleotidase: LMOL312_0135.
  AMP <=> Adenosine. AMP + H2O <=> Adenosine + Orthophosphate (R00183, EC 3.1.3.5). Catalysed by 5'-nucleotidase: LMOL312_0135.
  Inosine <=> Hypoxanthine. Inosine + Orthophosphate <=> Hypoxanthine + alpha-D-Ribose 1-phosphate (R01863, EC 2.4.2.1). Catalysed by purine-nucleoside phosphorylase: punA; purine-nucleoside phosphorylase: deoD.
  Thiamin monophosphate <=> Thiamine. Thiamin monophosphate + H2O <=> Thiamine + Orthophosphate (R02135, EC 3.1.3.100). Catalysed by ribosome biogenesis GTPase / thiamine phosphate phosphatase: LMOL312_1328, LMOL312_1828.
  Thiamine <=> Thiamin diphosphate. ATP + Thiamine <=> AMP + Thiamin diphosphate (R00619, EC 2.7.6.2). Catalysed by thiamine pyrophosphokinase: LMOL312_1826.
  3-Ureidopropionate <=> beta-Alanine. 3-Ureidopropionate + H2O <=> beta-Alanine + CO2 + Ammonia (R00905, EC 3.5.1.6). Catalysed by beta-ureidopropionase / N-carbamoyl-L-amino-acid hydrolase: argE (LMOL312_0545).
  (R)-3-Ureidoisobutyrate <=> (R)-3-Amino-2-methylpropanoate. (R)-3-Ureidoisobutyrate + H2O <=> (R)-3-Amino-2-methylpropanoate + CO2 + Ammonia (R04666, EC 3.5.1.6). Catalysed by beta-ureidopropionase / N-carbamoyl-L-amino-acid hydrolase: argE.
  L-Threonine <=> 2-Oxobutanoate. L-Threonine <=> 2-Oxobutanoate + Ammonia (R00996, EC 4.3.1.19). Catalysed by threonine dehydratase: ilvA (LMOL312_1994).
  Ammonia <=> L-Glutamine. ATP + L-Glutamate + Ammonia <=> ADP + Orthophosphate + L-Glutamine (R00253, EC 6.3.1.2). Catalysed by glutamine synthetase: glnA (LMOL312_1296).
  3-Oxopropanoate <=> Acetyl-CoA. 3-Oxopropanoate + CoA + NAD+ <=> Acetyl-CoA + CO2 + NADH + H+ (R00705, EC 1.2.1.18, 1.2.1.27). Catalysed by malonate-semialdehyde dehydrogenase (acetylating) / methylmalonate-semialdehyde dehydrogenase: iolA (LMOL312_0384).
  3-Oxopropanoate <=> Acetyl-CoA. 3-Oxopropanoate + CoA + NADP+ <=> Acetyl-CoA + CO2 + NADPH + H+ (R00706, EC 1.2.1.18). Catalysed by malonate-semialdehyde dehydrogenase (acetylating) / methylmalonate-semialdehyde dehydrogenase: iolA.
  O-Phospho-L-homoserine <=> L-Threonine. O-Phospho-L-homoserine + H2O <=> L-Threonine + Orthophosphate (R01466, EC 4.2.3.1). Catalysed by threonine synthase: thrC (LMOL312_2506).
  Reduced FMN <=> FMN. Reduced FMN + NAD+ <=> FMN + NADH + H+ (R05705, EC 1.5.1.39). Catalysed by FMN reductase [NAD(P)H]: LMOL312_2127.
  Ascorbate <=> L-Ascorbate 6-phosphate. Protein N(pi)-phospho-L-histidine + Ascorbate <=> Protein histidine + L-Ascorbate 6-phosphate (R07671, EC 2.7.1.194). Catalysed by ascorbate PTS system EIIA or EIIAB component: LMOL312_2610; ascorbate PTS system EIIB component: LMOL312_2609; ascorbate PTS system EIIC component: LMOL312_2608.
  L-Serine <=> Pyruvate. L-Serine <=> Pyruvate + Ammonia (R00220, EC 4.3.1.17, 4.3.1.19). Catalysed by L-serine dehydratase: sdhA (LMOL312_1821), sdhB (LMOL312_1822); threonine dehydratase: ilvA.
  Decaprenol phosphate + UDP-N-acetyl-D-glucosamine <=> GlcNAc-pyrophosphoryldecaprenol. UDP-N-acetyl-D-glucosamine + Decaprenol phosphate <=> UMP + GlcNAc-pyrophosphoryldecaprenol (R12075, EC 2.7.8.35). Catalysed by UDP-GlcNAc:undecaprenyl-phosphate/decaprenyl-phosphate GlcNAc-1-phosphate transferase: LMOL312_0959, LMOL312_2479.
  S-Adenosyl-L-methionine <=> S-Adenosyl-L-homocysteine. S-Adenosyl-L-methionine + DNA cytosine <=> S-Adenosyl-L-homocysteine + 5-Methylcytosine in DNA (R04858, EC 2.1.1.37). Catalysed by DNA (cytosine-5)-methyltransferase 1: LMOL312_0663.
  1D-myo-Inositol 3-phosphate <=> myo-Inositol. 1D-myo-Inositol 3-phosphate + H2O <=> myo-Inositol + Orthophosphate (R01187, EC 3.1.3.25). Catalysed by myo-inositol-1(or 4)-monophosphatase: LMOL312_1063.
  1-Acyl-sn-glycerol 3-phosphate <=> Phosphatidate. Phosphatidate + CoA <=> 1-Acyl-sn-glycerol 3-phosphate + Acyl-CoA (R02241, EC 2.3.1.51). Catalysed by 1-acyl-sn-glycerol-3-phosphate acyltransferase: LMOL312_1649.
  (S)-1-Pyrroline-5-carboxylate <=> L-Proline. L-Proline + NAD+ <=> (S)-1-Pyrroline-5-carboxylate + NADH + H+ (R01248, EC 1.5.1.2). Catalysed by pyrroline-5-carboxylate reductase: proC, proG.
  Phosphatidate <=> CDP-diacylglycerol. CTP + Phosphatidate <=> Diphosphate + CDP-diacylglycerol (R01799, EC 2.7.7.41). Catalysed by phosphatidate cytidylyltransferase: cdsA (LMOL312_1312).
  Dihydrolipoylprotein <=> Enzyme N6-(dihydrolipoyl)lysine. Dihydrolipoylprotein + Lipoyl-carrier protein E2 <=> Glycine cleavage system H + Enzyme N6-(dihydrolipoyl)lysine (R12432, EC 2.3.1.204). Catalysed by lipoyl-[GcvH]:protein N-lipoyltransferase: LMOL312_2525.
  L-Arogenate <=> L-Phenylalanine. L-Arogenate <=> L-Phenylalanine + H2O + CO2 (R00691, EC 4.2.1.51). Catalysed by prephenate dehydratase: pheA.
  D-Glucose 1-phosphate <=> D-Glucose 6-phosphate (R08639, EC 5.4.2.2). Catalysed by phosphoglucomutase: LMOL312_2435.
  UDP-N-acetyl-alpha-D-glucosamine <=> UDP-N-acetyl-D-mannosamine (R00420, EC 5.1.3.14). Catalysed by UDP-N-acetylglucosamine 2-epimerase (non-hydrolysing): mnaA (LMOL312_2497).
  D-Ribose 5-phosphate <=> 5-Phospho-alpha-D-ribose 1-diphosphate. ATP + D-Ribose 5-phosphate <=> AMP + 5-Phospho-alpha-D-ribose 1-diphosphate (R01049, EC 2.7.6.1). Catalysed by ribose-phosphate pyrophosphokinase: prs-1 (LMOL312_0197), prs-2 (LMOL312_0513).
  D-Ribose 5-phosphate + D-Glyceraldehyde 3-phosphate + L-Glutamine <=> Pyridoxal phosphate. D-Ribose 5-phosphate + D-Glyceraldehyde 3-phosphate + L-Glutamine <=> Pyridoxal phosphate + L-Glutamate + 3 H2O + Orthophosphate (R10089, EC 4.3.3.6). Catalysed by pyridoxal 5'-phosphate synthase pdxS subunit: pdxS (LMOL312_2115); pyridoxal 5'-phosphate synthase pdxT subunit: LMOL312_2116.
  2-Oxoadipate <=> Glutaryl-CoA. 2-Oxoadipate + CoA + NAD+ <=> Glutaryl-CoA + CO2 + NADH + H+ (R01933, EC 1.2.1.-). Catalysed by dihydrolipoyl dehydrogenase: pdhD, LMOL312_1367.
  Malonyl-[acyl-carrier protein] + Hexadecanoyl-[acp] <=> 3-Oxostearoyl-[acp]. Hexadecanoyl-[acp] + Malonyl-[acyl-carrier protein] <=> 3-Oxostearoyl-[acp] + Acyl-carrier protein + CO2 (R07762, EC 2.3.1.179). Catalysed by 3-oxoacyl-[acyl-carrier-protein] synthase II: fabF.
  3-Oxostearoyl-[acp] <=> (3R)-3-Hydroxyoctadecanoyl-[acyl-carrier protein]. 3-Oxostearoyl-[acp] + NADPH + H+ <=> (3R)-3-Hydroxyoctadecanoyl-[acyl-carrier protein] + NADP+ (R07763, EC 1.1.1.100). Catalysed by 3-oxoacyl-[acyl-carrier protein] reductase: LMOL312_1392, fabG, LMOL312_2780.
  (3R)-3-Hydroxyoctadecanoyl-[acyl-carrier protein] <=> (2E)-Octadecenoyl-[acp]. (3R)-3-Hydroxyoctadecanoyl-[acyl-carrier protein] <=> (2E)-Octadecenoyl-[acp] + H2O (R07764, EC 2.3.1.-, 4.2.1.-). Catalysed by 3-hydroxyacyl-[acyl-carrier-protein] dehydratase: fabZ.
  (2E)-Octadecenoyl-[acp] <=> Octadecanoyl-[acyl-carrier protein]. (2E)-Octadecenoyl-[acp] + NADH + H+ <=> Octadecanoyl-[acyl-carrier protein] + NAD+ (R07765, EC 1.3.1.9). Catalysed by enoyl-[acyl-carrier protein] reductase I: fabI; enoyl-[acyl-carrier protein] reductase II: LMOL312_0813.
  Octanoic acid <=> [Lipoyl-carrier protein E2]-N6-octanoyl-L-lysine. ATP + Octanoic acid + Lipoyl-carrier protein E2 <=> [Lipoyl-carrier protein E2]-N6-octanoyl-L-lysine + AMP + Diphosphate (R12429, EC 6.3.1.20). Catalysed by lipoate---protein ligase: LMOL312_0764, LMOL312_0932.
  CoA <=> Acyl-carrier protein. CoA + Apo-[acyl-carrier protein] <=> Adenosine 3',5'-bisphosphate + Acyl-carrier protein (R01625, EC 2.7.8.7). Catalysed by holo-[acyl-carrier protein] synthase: acpS (LMOL312_0885).
  Propanoyl-CoA <=> Propanoyl phosphate. Propanoyl-CoA + Orthophosphate <=> Propanoyl phosphate + CoA (R00921, EC 2.3.1.222, 2.3.1.8). Catalysed by phosphate acetyltransferase: pta; phosphate propanoyltransferase: pduL (LMOL312_1147).
  Propanoyl-CoA <=> Enzyme N6-(S-propyldihydrolipoyl)lysine. Propanoyl-CoA + Enzyme N6-(dihydrolipoyl)lysine <=> CoA + Enzyme N6-(S-propyldihydrolipoyl)lysine (R10998, EC 2.3.1.168). Catalysed by 2-oxoisovalerate dehydrogenase E2 component (dihydrolipoyl transacylase): bfmBB.
  L-Glutamate <=> L-Glutamine. L-Glutamine + H2O <=> L-Glutamate + Ammonia (R00256, EC 3.5.1.2, 6.3.5.5). Catalysed by carbamoyl-phosphate synthase large subunit: carB; carbamoyl-phosphate synthase small subunit: carA; phosphoribosylformylglycinamidine synthase subunit PurQ / glutaminase: purQ.
  2-Oxoglutaramate <=> 2-Oxoglutarate. 2-Oxoglutaramate + H2O <=> 2-Oxoglutarate + Ammonia (R00269, EC 3.5.1.3). Catalysed by omega-amidase: LMOL312_0288.
  L-Glutamate <=> D-Glutamate (R00260, EC 5.1.1.3). Catalysed by glutamate racemase: racE (LMOL312_1225).
  2-Oxoglutarate <=> L-Glutamate. 2 L-Glutamate + NADP+ <=> L-Glutamine + 2-Oxoglutarate + NADPH + H+ (R00114, EC 1.4.1.13). Catalysed by glutamate synthase (NADPH) large chain: gltB; glutamate synthase (NADPH) small chain: gltD.
  (4R)-4-Hydroxy-2-oxoglutarate <=> L-erythro-4-Hydroxyglutamate. L-erythro-4-Hydroxyglutamate + 2-Oxoglutarate <=> (4R)-4-Hydroxy-2-oxoglutarate + L-Glutamate (R05052, EC 2.6.1.1). Catalysed by aspartate aminotransferase: aspB-1.
  (4R)-4-Hydroxy-2-oxoglutarate <=> L-erythro-4-Hydroxyglutamate. D-Aspartate + (4R)-4-Hydroxy-2-oxoglutarate <=> Oxaloacetate + L-erythro-4-Hydroxyglutamate (R05053, EC 2.6.1.21). Catalysed by D-alanine transaminase: dat (LMOL312_1621).
  Pyridoxine <=> Pyridoxine phosphate. ATP + Pyridoxine <=> ADP + Pyridoxine phosphate (R01909, EC 2.7.1.35). Catalysed by pyridoxine kinase: thiD-2 (LMOL312_0673).
  Ammonia <=> Carbamoyl phosphate. ATP + Ammonia + HCO3- <=> ADP + Carbamoyl phosphate + H2O (R00150, EC 2.7.2.2). Catalysed by carbamate kinase: arcC (LMOL312_0047).
  Acetate <=> Acetyl adenylate. ATP + Acetate <=> Diphosphate + Acetyl adenylate (R00316, EC 6.2.1.1). Catalysed by acetyl-CoA synthetase: acsA.
  Acetyl adenylate <=> Acetyl-CoA. Acetyl adenylate + CoA <=> AMP + Acetyl-CoA (R00236, EC 6.2.1.1). Catalysed by acetyl-CoA synthetase: acsA.
  (S)-Lactate <=> Lactoyl-CoA. Lactoyl-CoA + Propanoate <=> (S)-Lactate + Propanoyl-CoA (R01449, EC 2.8.3.1). Catalysed by propionate CoA-transferase: pct (LMOL312_2190).
  Pyruvate <=> Acetyl phosphate. Pyruvate + Orthophosphate + Oxygen <=> Acetyl phosphate + Hydrogen peroxide + CO2 (R00207, EC 1.2.3.3). Catalysed by pyruvate oxidase: LMOL312_0734.
  Acetyl phosphate <=> Acetate. Acetyl phosphate + H2O <=> Acetate + Orthophosphate (R00317, EC 3.6.1.7). Catalysed by acylphosphatase: LMOL312_1378.
  Pyruvate <=> Acetyl-CoA. Acetyl-CoA + Formate <=> CoA + Pyruvate (R00212, EC 2.3.1.54). Catalysed by formate C-acetyltransferase: pflB (LMOL312_1404), LMOL312_1927.
  Pyruvate <=> (S)-Lactate. (S)-Lactate + NAD+ <=> Pyruvate + NADH + H+ (R00703, EC 1.1.1.27). Catalysed by L-lactate dehydrogenase: ldh-1 (LMOL312_0207), ldh-2 (LMOL312_1532), LMOL312_1674.
  Pyruvate <=> L-Cysteine. L-Cysteine + H2O <=> Hydrogen sulfide + Pyruvate + Ammonia (R00782, EC 4.4.1.13). Catalysed by cysteine-S-conjugate beta-lyase: metC-1; cysteine-S-conjugate beta-lyase: LMOL312_2331.
  L-Cystine <=> Thiocysteine. L-Cystine + H2O <=> Pyruvate + Ammonia + Thiocysteine (R02408, EC 4.4.1.13). Catalysed by cysteine-S-conjugate beta-lyase: metC-1; cysteine-S-conjugate beta-lyase: LMOL312_2331.
  L-Cysteate <=> 3-Sulfopyruvate. L-Cysteate + 2-Oxoglutarate <=> 3-Sulfopyruvate + L-Glutamate (R02433, EC 2.6.1.1). Catalysed by aspartate aminotransferase: aspB-1.
  Pyruvate <=> D-Alanine. D-Alanine + 2-Oxoglutarate <=> Pyruvate + D-Glutamate (R01148, EC 2.6.1.21). Catalysed by D-alanine transaminase: dat.
  D-Alanine <=> D-Alanyl-D-alanine. ATP + 2 D-Alanine <=> ADP + Orthophosphate + D-Alanyl-D-alanine (R01150, EC 6.3.2.4). Catalysed by D-alanine-D-alanine ligase: ddlA (LMOL312_0855).
  D-Alanine <=> O-D-Alanyl-poly(ribitol phosphate). ATP + D-Alanine + Poly(ribitol phosphate) <=> AMP + Diphosphate + O-D-Alanyl-poly(ribitol phosphate) (R02718, EC 6.1.1.13). Catalysed by D-alanine--poly(phosphoribitol) ligase subunit 1: dltA (LMOL312_0974); D-alanine--poly(phosphoribitol) ligase subunit 2: dltC (LMOL312_0972).
  Pyruvate <=> D-Alanine. D-Amino acid + Pyruvate <=> 2-Oxo acid + D-Alanine (R01344, EC 2.6.1.21). Catalysed by D-alanine transaminase: dat.
  3-Sulfinylpyruvate <=> 3-Sulfino-L-alanine. 3-Sulfino-L-alanine + 2-Oxoglutarate <=> 3-Sulfinylpyruvate + L-Glutamate (R02619, EC 2.6.1.1). Catalysed by aspartate aminotransferase: aspB-1.
  L-Cysteine + [Enzyme]-cysteine <=> [Enzyme]-S-sulfanylcysteine. [Enzyme]-cysteine + L-Cysteine <=> [Enzyme]-S-sulfanylcysteine + L-Alanine (R07460, EC 2.8.1.7). Catalysed by cysteine desulfurase: LMOL312_1511, LMOL312_1593, LMOL312_2025.
  3-Sulfino-L-alanine <=> Hypotaurine. 3-Sulfino-L-alanine <=> Hypotaurine + CO2 (R02466, EC 4.1.1.15). Catalysed by glutamate decarboxylase: gadG, gadB.
  Taurine <=> L-Cysteate. L-Cysteate <=> Taurine + CO2 (R01682, EC 4.1.1.15). Catalysed by glutamate decarboxylase: gadG, gadB.
  Mercaptopyruvate <=> L-Cysteine. L-Cysteine + 2-Oxoglutarate <=> Mercaptopyruvate + Glutamate (R00896, EC 2.6.1.1). Catalysed by aspartate aminotransferase: aspB-1.
  Methylglyoxal <=> Hydroxyacetone. Methylglyoxal + NADPH + H+ <=> Hydroxyacetone + NADP+ (R02528, EC 1.1.1.-). Catalysed by NADP-dependent alcohol dehydrogenase: LMOL312_0562.
  Phosphoenolpyruvate <=> Pyruvate. Nucleoside triphosphate + Pyruvate <=> NDP + Phosphoenolpyruvate (R02320, EC 2.7.1.40). Catalysed by pyruvate kinase: pyk.
  Oxaloacetate <=> L-Aspartate. L-Aspartate + H2O + Oxygen <=> Oxaloacetate + Ammonia + Hydrogen peroxide (R00357, EC 1.4.3.16). Catalysed by L-aspartate oxidase: nadB.
  L-Threonine <=> L-Threonine O-3-phosphate. L-Threonine + ATP <=> L-Threonine O-3-phosphate + ADP (R06531, EC 2.7.1.177). Catalysed by L-threonine kinase: pduX (LMOL312_1157).
  L-Threonine O-3-phosphate <=> D-1-Aminopropan-2-ol O-phosphate. L-Threonine O-3-phosphate <=> D-1-Aminopropan-2-ol O-phosphate + CO2 (R06530, EC 4.1.1.81). Catalysed by threonine-phosphate decarboxylase: LMOL312_1156.
  2-Oxoglutarate <=> Succinyl-CoA. 2-Oxoglutarate + CoA + NAD+ <=> Succinyl-CoA + CO2 + NADH + H+ (R08549, EC 1.2.1.105). Catalysed by dihydrolipoyl dehydrogenase: pdhD, LMOL312_1367.
  D-Glutamate <=> D-Glutamine. D-Glutamine + H2O <=> D-Glutamate + Ammonia (R01579, EC 3.5.1.2). Catalysed by phosphoribosylformylglycinamidine synthase subunit PurQ / glutaminase: purQ.
  2-Hydroxy-6-oxoocta-2,4,7-trienoate <=> 3-Vinylcatechol. 3-Vinylcatechol + Oxygen <=> 2-Hydroxy-6-oxoocta-2,4,7-trienoate (R05404, EC 1.13.11.2). Catalysed by catechol 2,3-dioxygenase: LMOL312_0651.
  (S)-3-Hydroxyisobutyrate <=> (S)-Methylmalonate semialdehyde. (S)-3-Hydroxyisobutyrate + NAD+ <=> (S)-Methylmalonate semialdehyde + NADH + H+ (R05066, EC 1.1.1.31). Catalysed by 3-hydroxyisobutyrate dehydrogenase: LMOL312_1006.
  (S)-Methylmalonate semialdehyde <=> Propanoyl-CoA. (S)-Methylmalonate semialdehyde + CoA + NAD+ <=> Propanoyl-CoA + CO2 + NADH + H+ (R00935, EC 1.2.1.27). Catalysed by malonate-semialdehyde dehydrogenase (acetylating) / methylmalonate-semialdehyde dehydrogenase: iolA.
  2-Methylpropanoyl-CoA <=> [Dihydrolipoyllysine-residue (2-methylpropanoyl)transferase] S-(2-methylpropanoyl)dihydrolipoyllysine. 2-Methylpropanoyl-CoA + Enzyme N6-(dihydrolipoyl)lysine <=> CoA + [Dihydrolipoyllysine-residue (2-methylpropanoyl)transferase] S-(2-methylpropanoyl)dihydrolipoyllysine (R02662, EC 2.3.1.168). Catalysed by 2-oxoisovalerate dehydrogenase E2 component (dihydrolipoyl transacylase): bfmBB.
  D-Phenylalanine <=> Phenylpyruvate. D-Phenylalanine + 2-Oxoglutarate <=> Phenylpyruvate + D-Glutamate (R01582, EC 2.6.1.21). Catalysed by D-alanine transaminase: dat.
  2-Phenylacetamide <=> Phenylacetic acid. 2-Phenylacetamide + H2O <=> Phenylacetic acid + Ammonia (R02540, EC 3.5.1.4). Catalysed by amidase: LMOL312_0849, LMOL312_2563.
  Mandelonitrile <=> Prunasin. Prunasin + H2O <=> Mandelonitrile + D-Glucose (R02558, EC 3.2.1.21). Catalysed by beta-glucosidase: bglX-1 (LMOL312_1736), bglX-2 (LMOL312_2749); beta-glucosidase: LMOL312_0372.
  Prunasin <=> Amygdalin. Prunasin + D-Glucose <=> Amygdalin + H2O (R02985, EC 3.2.1.21). Catalysed by beta-glucosidase: bglX-1, bglX-2; beta-glucosidase: LMOL312_0372.
  Quercetin <=> Isoquercitrin. Isoquercitrin + H2O <=> Quercetin + beta-D-Glucose (R13065, EC 3.2.1.21). Catalysed by beta-glucosidase: bglX-1, bglX-2; beta-glucosidase: LMOL312_0372.
  Glycerone phosphate <=> Methylglyoxal. Glycerone phosphate <=> Methylglyoxal + Orthophosphate (R01016, EC 4.2.3.3). Catalysed by methylglyoxal synthase: mgsA (LMOL312_1916).
  Glycerone phosphate <=> 2-Deoxy-5-keto-D-gluconic acid 6-phosphate. 2-Deoxy-5-keto-D-gluconic acid 6-phosphate <=> 3-Oxopropanoate + Glycerone phosphate (R05378, EC 4.1.2.29). Catalysed by 6-phospho-5-dehydro-2-deoxy-D-gluconate aldolase: fbaA (LMOL312_2515).
  2-Deoxy-5-keto-D-gluconic acid 6-phosphate <=> 2-Deoxy-5-keto-D-gluconic acid. 2-Deoxy-5-keto-D-gluconic acid + ATP <=> 2-Deoxy-5-keto-D-gluconic acid 6-phosphate + ADP (R05661, EC 2.7.1.92). Catalysed by 5-dehydro-2-deoxygluconokinase: iolC (LMOL312_0386).
  D-Ribulose 5-phosphate <=> D-Ribitol 5-phosphate. D-Ribitol 5-phosphate + NADP+ <=> D-Ribulose 5-phosphate + NADPH + H+ (R01525, EC 1.1.1.405). Catalysed by ribitol-5-phosphate 2-dehydrogenase (NADP+): LMOL312_1081.
  GTP <=> Guanosine 3'-diphosphate 5'-triphosphate. ATP + GTP <=> AMP + Guanosine 3'-diphosphate 5'-triphosphate (R00429, EC 2.7.6.5). Catalysed by GTP diphosphokinase / guanosine-3',5'-bis(diphosphate) 3'-diphosphatase: relA (LMOL312_1521); GTP pyrophosphokinase: LMOL312_0801, LMOL312_0967.
  Guanosine 3',5'-bis(diphosphate) <=> GDP. Guanosine 3',5'-bis(diphosphate) + H2O <=> GDP + Diphosphate (R00336, EC 3.1.7.2). Catalysed by GTP diphosphokinase / guanosine-3',5'-bis(diphosphate) 3'-diphosphatase: relA.
  GDP <=> GTP. GTP + Pyruvate <=> GDP + Phosphoenolpyruvate (R00430, EC 2.7.1.40). Catalysed by pyruvate kinase: pyk.
  Guanine <=> GMP. GMP + Diphosphate <=> Guanine + 5-Phospho-alpha-D-ribose 1-diphosphate (R01229, EC 2.4.2.22, 2.4.2.8). Catalysed by xanthine phosphoribosyltransferase: xpt (LMOL312_1895); bifunctional protein TilS/HprT: LMOL312_0216.
  Xanthine <=> Xanthosine 5'-phosphate. Xanthosine 5'-phosphate + Diphosphate <=> Xanthine + 5-Phospho-alpha-D-ribose 1-diphosphate (R02142, EC 2.4.2.22, 2.4.2.8). Catalysed by xanthine phosphoribosyltransferase: xpt; bifunctional protein TilS/HprT: LMOL312_0216.
  Xanthosine 5'-phosphate <=> Xanthosine. Xanthosine 5'-phosphate + H2O <=> Xanthosine + Orthophosphate (R02719, EC 3.1.3.5). Catalysed by 5'-nucleotidase: LMOL312_0135.
  Xanthosine <=> Xanthine. Xanthosine + Orthophosphate <=> Xanthine + alpha-D-Ribose 1-phosphate (R02297, EC 2.4.2.1). Catalysed by purine-nucleoside phosphorylase: punA; purine-nucleoside phosphorylase: deoD.
  dGTP <=> dGMP. dGTP + H2O <=> dGMP + Diphosphate (R01855, EC 3.6.1.-). Catalysed by XTP/dITP diphosphohydrolase: LMOL312_1227.
  dGTP <=> Deoxyguanosine. dGTP + H2O <=> Deoxyguanosine + Triphosphate (R01856, EC 3.1.5.1). Catalysed by dGTPase: dgt (LMOL312_2622).
  Deoxyguanosine <=> dGMP. dGMP + H2O <=> Deoxyguanosine + Orthophosphate (R01968, EC 3.1.3.5). Catalysed by 5'-nucleotidase: LMOL312_0135.
  Deoxyguanosine <=> Guanine. Deoxyguanosine + Orthophosphate <=> Guanine + 2-Deoxy-D-ribose 1-phosphate (R01969, EC 2.4.2.1). Catalysed by purine-nucleoside phosphorylase: punA; purine-nucleoside phosphorylase: deoD.
